SRR9274990.asm1 (Gibbons-Lab/2021_microbiome_course_data): Valine, leucine, and isoleucine metabolism
Organism: an organism or community that the file does not name
18 reactions and 16 genes.
The model file names no subsystems; reactions are grouped by the subsystem or pathway that their identifiers have in BiGG, VMH, KEGG or MetaCyc, so a group may be only a fragment of its pathway.

1. Dihydroxy-acid dehydratase (2,3-dihydroxy-3-methylbutanoate), EC 4.2.1.9
   (R)-2,3-Dihydroxy-3-methylbutanoate -> 3-Methyl-2-oxobutanoate + H2O  (cytosol)
   Genes: k141_46_37

2. 2-isopropylmalate synthase, EC 2.3.3.13
   3-Methyl-2-oxobutanoate + Acetyl-CoA + H2O -> 3-Carboxy-3-hydroxy-4-methylpentanoate + CoA + H+  (cytosol)
   Genes: k141_59_19

3. 2-isopropylmalate hydratase, EC 4.2.1.33
   2-Isopropylmaleate + H2O <-> 3-Carboxy-3-hydroxy-4-methylpentanoate  (cytosol)
   Genes: k141_8_29 or k141_8_30 or (k141_8_29 and k141_8_30)

4. Valine transaminase, EC 2.6.1.42, 2.6.1.6
   2-Oxoglutarate + L-Valine <-> 3-Methyl-2-oxobutanoate + L-Glutamate  (cytosol)
   Genes: k141_23_5

5. Valine-pyruvate aminotransferase, EC 2.6.1.66
   3-Methyl-2-oxobutanoate + L-Alanine <-> Pyruvate + L-Valine  (cytosol)
   Genes: k141_28_33 or k141_31_21

6. 2-aceto-2-hydroxybutanoate synthase, EC 2.2.1.6
   2-Oxobutanoate + H+ + Pyruvate -> (S)-2-Aceto-2-hydroxybutanoate + CO2  (cytosol)
   Genes: k141_19_156 or k141_19_157 or (k141_19_156 and k141_19_157)

7. Ketol-acid reductoisomerase (2-Acetolactate), EC 1.1.1.86
   (S)-2-Aceto-2-hydroxybutanoate + H+ + NADPH <-> (R)-2,3-Dihydroxy-3-methylpentanoate + NADP+  (cytosol)
   Genes: k141_59_57 or k141_59_58

8. Dihydroxy-acid dehydratase (2,3-dihydroxy-3-methylpentanoate), EC 4.2.1.9
   (R)-2,3-Dihydroxy-3-methylpentanoate -> (S)-3-Methyl-2-oxopentanoate + H2O  (cytosol)
   Genes: k141_46_37

9. Isoleucine transaminase, EC 2.6.1.42
   2-Oxoglutarate + L-Isoleucine <-> (S)-3-Methyl-2-oxopentanoate + L-Glutamate  (cytosol)
   Genes: k141_23_5

10. Leucine transaminase, EC 2.6.1.42, 2.6.1.6, 2.6.1.67
   2-Oxoglutarate + L-Leucine <-> 4-Methyl-2-oxopentanoate + L-Glutamate  (cytosol)
   Genes: k141_23_5

11. Acetolactate synthase, EC 2.2.1.6
   H+ + 2 Pyruvate -> (S)-2-Acetolactate + CO2  (cytosol)
   Genes: k141_19_156 or k141_19_157 or (k141_19_156 and k141_19_157)

12. Ketol-acid reductoisomerase (2,3-dihydroxy-3-methylbutanoate), EC 1.1.1.383, 1.1.1.86
   (R)-2,3-Dihydroxy-3-methylbutanoate + NADP+ <-> (S)-2-Acetolactate + H+ + NADPH  (cytosol)
   Genes: k141_59_57 or k141_59_58

13. IBHH
   2 methylbutyraldehyde + NADH <-> H+ + Isobutanol + NAD+  (cytosol)
   Genes: k141_11_32 or k141_41_51

14. 3-isopropylmalate dehydrogenase, EC 1.1.1.85
   3-Carboxy-2-hydroxy-4-methylpentanoate + NAD+ -> 3-Carboxy-4-methyl-2-oxopentanoate + H+ + NADH  (cytosol)
   Genes: k141_42_11

15. 2-Oxo-4-methyl-3-carboxypentanoate decarboxylation, EC 1.1.1.85
   3-Carboxy-4-methyl-2-oxopentanoate + H+ -> 4-Methyl-2-oxopentanoate + CO2  (cytosol)
   Genes: k141_42_11 (can also be spontaneous)

16. 3-isopropylmalate dehydratase, EC 4.2.1.33
   3-Carboxy-2-hydroxy-4-methylpentanoate <-> 2-Isopropylmaleate + H2O  (cytosol)
   Genes: k141_8_29 or k141_8_30 or (k141_8_29 and k141_8_30)

17. L-threonine deaminase, EC 4.3.1.19
   L-Threonine -> 2-Oxobutanoate + Ammonium  (cytosol)
   Genes: k141_10_15 or k141_19_156 or k141_19_157 or k141_28_156

18. Isoleucine biosynthesi step i
   2-Oxobutanoate + Hydroxy ethyl Thiamin diphosphate -> (S)-2-Aceto-2-hydroxybutanoate + Thiamine diphosphate  (cytosol)
   Genes: k141_19_157 or (k141_19_156 and k141_19_157)